Alternate Carbon Metabolism in an organism or community that the file does not name
Subsystem of ST32123_grampos_2022gapclosed (jeremymchacon/comets_protocols), a genome-scale metabolic model of an organism or community that the file does not name. It holds 125 reactions and 156 genes.
The model file names no subsystems; reactions are grouped by the subsystem or pathway that their identifiers have in BiGG, VMH, KEGG or MetaCyc, so a group may be only a fragment of its pathway.

reaction | equation | compartment | EC | gene rule | PMID
S-Propane-1,2-diol facilitated transport | (S)-Propane-1,2-diol [extracellular space] <=> (S)-Propane-1,2-diol [cytosol] | several | - | ST2782291316 | -
2-dehydro-D-gluconate reductase (NADPH) | H+ + NADPH + 2-Dehydro-D-gluconate => D-Gluconate + NADP+ | cytosol | 1.1.1.215 | - | -
5-dehydro-D-gluconate reductase | 5-Dehydro-D-gluconate + H+ + NADPH <=> D-Gluconate + NADP+ | cytosol | 1.1.1.69 | ST2782288525 | -
Gluconokinase | ATP + D-Gluconate => 6-Phospho-D-gluconate + ADP + H+ | cytosol | 2.7.1.12 | ST2782288523 | -
2hh24dd hydratase | H2O + 2-Hydroxyhepta-2-4-dienedioate => 2,4-Dihydroxyhept-2-enedioate | cytosol | - | ST2782294830 | -
2,4-dihydroxyhept-2-ene-1,7-dioic acid aldolase | 2,4-Dihydroxyhept-2-enedioate => Pyruvate + Succinic semialdehyde | cytosol | 4.1.2.52 | ST2782294832 | -
2-dehydro-3-deoxy-6-phosphogalactonate aldolase | 2-Dehydro-3-deoxy-D-galactonate 6-phosphate <=> Glyceraldehyde 3-phosphate + Pyruvate | cytosol | 4.1.2.55 | - | -
Tagatose-bisphosphate aldolase | D-Tagatose 1,6-biphosphate <=> Dihydroxyacetone phosphate + Glyceraldehyde 3-phosphate | cytosol | 4.1.2.40 | G_ST2782287525 or ST2782294091 or (G_ST2782287521 and ST2782294091) | -
Alkaline phosphatase | Dihydroxyacetone phosphate + H2O => Dihydroxyacetone + Phosphate | cytosol | 3.1.3.2 | ST2782290939 | -
Dihydroxyacetone phosphotransferase | Dihydroxyacetone + Phosphoenolpyruvate => Dihydroxyacetone phosphate + Pyruvate | cytosol | 2.7.1.121 | (G_ST2782288208 and ST2782294183 and ST2782294184) or (G_ST2782288208 and ST2782294182 and ST2782294183 and ST2782294184) | -
Rhamnulose-1-phosphate aldolase | L-Rhamnulose 1-phosphate <=> Dihydroxyacetone phosphate + L-Lactaldehyde | cytosol | 4.1.2.19 | - | -
L-fuculose 1-phosphate aldolase | L-Fuculose 1-phosphate <=> Dihydroxyacetone phosphate + L-Lactaldehyde | cytosol | 4.1.2.17 | - | -
Lactaldehyde dehydrogenase | H2O + L-Lactaldehyde + NAD+ => 2 H+ + L-Lactate + NADH | cytosol | 1.2.1.22 | G_ST2782288555 or ST2782291417 or ST2782291924 or ST2782293989 | -
Methylisocitrate lyase | Methylisocitrate <=> Pyruvate + Succinate | cytosol | 4.1.3.30 | G_ST2782292986 or ST2782292988 or ST2782293614 or ST2782293898 | -
3-oxoacid CoA-transferase (Succinyl-CoA: 3-methylbutanoate) | Succinyl-CoA + 3-Methylbutanoic acid <=> Succinate + Isovaleryl-CoA | cytosol | - | - | -
Arbutin 6-phosphate glucohydrolase | Arbutin 6-phosphate + H2O => D-Glucose 6-phosphate + Hydroquinone | cytosol | 3.2.1.86 | G_ST2782287682 or ST2782289835 | -
Phosphoglucomutase | D-Glucose 1-phosphate <=> D-Glucose 6-phosphate | cytosol | 5.4.2.5 | G_ST2782287175 or ST2782288386 or ST2782291497 or ST2782294031 or ST2782294505 | -
Alpha,alpha-trehalose-phosphate synthase (UDP-forming) | D-Glucose 6-phosphate + UDPglucose => H+ + Alpha,alpha'-Trehalose 6-phosphate + UDP | cytosol | 2.4.1.15 | ST2782290595 | -
Trehalose-phosphatase | H2O + Alpha,alpha'-Trehalose 6-phosphate => Phosphate + Trehalose | cytosol | 3.1.3.12 | G_ST2782290596 or (G_ST2782287250 and ST2782290596) | -
Maltose trehalose isomerase | Trehalose <=> Maltose | cytosol | 5.4.99.16 | G_ST2782292476 or ST2782294166 | -
Amylomaltase (maltotriose) | Maltose + Maltotriose => D-Glucose + Maltotetraose | cytosol | 2.4.1.25 | ST2782289667 | -
Xylose isomerase | D-Glucose <=> D-Fructose | cytosol | 5.3.1.5 | ST2782293998 | -
Hexokinase (D-fructose:ATP) | ATP + D-Fructose => ADP + D-Fructose 6-phosphate + H+ | cytosol | 2.7.1.4 | G_ST2782288830 or ST2782288846 | -
D-fructose 6-phosphate phosphatase | D-Fructose 6-phosphate + H2O => D-Fructose + Phosphate | cytosol | - | ST2782287111 | -
Mannose-6-phosphate isomerase | D-Mannose 6-phosphate <=> D-Fructose 6-phosphate | cytosol | 5.3.1.8 | G_ST2782290055 or ST2782294645 | -
Mannitol-1-phosphate 5-dehydrogenase | D-Mannitol 1-phosphate + NAD+ <=> D-Fructose 6-phosphate + H+ + NADH | cytosol | 1.1.1.17 | - | -
Amylomaltase (maltotetraose) | Maltose + Maltotetraose => D-Glucose + Maltopentaose | cytosol | 2.4.1.25 | ST2782289667 | -
Amylomaltase (maltopentaose) | Maltose + Maltopentaose => D-Glucose + Maltohexaose | cytosol | 2.4.1.25 | ST2782289667 | -
Amylomaltase (maltohexaose) | Maltose + Maltohexaose => D-Glucose + Maltoheptaose | cytosol | 2.4.1.25 | ST2782289667 | -
Maltodextrin glucosidase (maltopentaose) | H2O + Maltopentaose => D-Glucose + Maltotetraose | cytosol | 3.2.1.74 | - | -
Maltooligosyltrehalose synthase (maltotetraose) | Maltotetraose => Maltosyltrehalose | cytosol | - | - | -
Maltooligosyltrehalose trehalohydrolase (maltosyltrehalose) | H2O + Maltosyltrehalose => Maltose + Trehalose | cytosol | - | - | -
N-acetylmuramate 6-phosphate hydrolase | N-acetylmuramate 6-phosphate + H2O => N-Acetyl-D-glucosamine 6-phosphate + D-Lactate | cytosol | 4.2.1.126 | ST2782290587 | -
N-acetylglucosamine-6-phosphate deacetylase | N-Acetyl-D-glucosamine 6-phosphate + H2O => Acetate + D-Glucosamine 6-phosphate | cytosol | 3.5.1.25 | G_ST2782290600 or ST2782294671 | -
Glucosamine-6-phosphate deaminase | D-Glucosamine 6-phosphate + H2O => D-Fructose 6-phosphate + Ammonium | cytosol | 3.5.99.6 | G_ST2782292242 or ST2782294090 | -
N-acetylmannosamine 6-phosphate epimerase | N-Acetyl-D-mannosamine 6-phosphate <=> N-Acetyl-D-glucosamine 6-phosphate | cytosol | 5.1.3.9 | - | -
N-Acetylneuraminate lyase | N-Acetylneuraminate => N-Acetyl-D-mannosamine + Pyruvate | cytosol | 4.1.3.3 | - | -
N-acetyl-D-mannosamine kinase | N-Acetyl-D-mannosamine + ATP => N-Acetyl-D-mannosamine 6-phosphate + ADP + H+ | cytosol | 2.7.1.60 | - | -
Alcohol dehydrogenase (glycerol) | D-Glyceraldehyde + H+ + NADH <=> Glycerol + NAD+ | cytosol | 1.1.1.72 | G_ST2782288023 or ST2782288555 | -
Glycerol kinase | ATP + Glycerol => ADP + Glycerol 3-phosphate + H+ | cytosol | 2.7.1.30 | G_ST2782288218 or ST2782288496 | -
Glycerol-3-phosphatase | Glycerol 3-phosphate + H2O => Glycerol + Phosphate | cytosol | 3.1.3.21 | G_ST2782287111 or ST2782288386 | -
Alcohol dehydrogenase (butanol) | NAD+ + Butanol <=> Butanal + H+ + NADH | cytosol | 1.1.1, 1.1.1.- | ST2782288023 | -
Aldehyde dehydrogenase (butanal, NAD) | Butanal + H2O + NAD+ => Butyrate (n-C4:0) + 2 H+ + NADH | cytosol | - | G_ST2782291417 or ST2782291924 | -
Acetyl-CoA:butyrate-CoA transferase | Acetyl-CoA + Butyrate (n-C4:0) => Acetate + Butanoyl-CoA | cytosol | 2.8.3.8 | ST2782288910 | -
Fatty acid oxidation (Butanoyl-CoA ) | Butanoyl-CoA + FAD + H2O + NAD+ => Acetoacetyl-CoA + FADH2 + H+ + NADH | cytosol | - | ST2782292073 | -
Aldehyde dehydrogenase (phenylacetaldehyde, NAD) | H2O + NAD+ + Phenylacetaldehyde <=> 2 H+ + NADH + Phenylacetic acid | cytosol | 1.2.1.5 | G_ST2782286910 or ST2782288445 or ST2782289222 | -
Phenylacetate-CoA ligase | ATP + CoA + Phenylacetic acid => AMP + Phenylacetyl-CoA + Diphosphate | cytosol | 6.2.1.30 | ST2782294201 | -
Ring 1,2-phenylacetyl-CoA epoxidase (NADPH) | H+ + NADPH + O2 + Phenylacetyl-CoA => H2O + NADP+ + Ring 1,2-epoxyphenylacetyl-CoA | cytosol | - | (G_ST2782291137 and ST2782291138 and ST2782291139 and ST2782291140) or (G_ST2782291137 and ST2782291138 and ST2782291139 and ST2782291140 and ST2782291141) | -
Ring 1,2-epoxyphenylacetyl-CoA isomerase (oxepin-CoA forming) | Ring 1,2-epoxyphenylacetyl-CoA <=> 2-oxepin-2(3H)-ylideneacetyl-CoA | cytosol | - | ST2782292137 | -
Oxepin-CoA hydrolase/ 3-oxo-5,6-dehydrosuberyl-CoA semialdehyde dehydrogenase (NADP+) | 2-oxepin-2(3H)-ylideneacetyl-CoA + 2 H2O + NADP+ => 3-oxo-5,6-dehydrosuberyl-CoA + 2 H+ + NADPH | cytosol | - | ST2782293297 | -
3-oxo-5,6-dehydrosuberyl-CoA thiolase | 3-oxo-5,6-dehydrosuberyl-CoA + CoA => 2,3-dehydroadipyl-CoA + Acetyl-CoA | cytosol | 2.3.1.223 | G_ST2782292137 and ST2782293974 | -
2,3-dehydroadipyl-CoA hydratase | 2,3-dehydroadipyl-CoA + H2O <=> (3S)-3-Hydroxyadipyl-CoA | cytosol | 4.2.1.17 | G_ST2782292073 or ST2782293035 or ST2782294203 | -
3-hydroxyadipyl-CoA dehydrogenase (NAD+) | (3S)-3-Hydroxyadipyl-CoA + NAD+ <=> H+ + NADH + 3-Oxoadipyl-CoA | cytosol | 1.1.1.35 | ST2782286373 | -
Acetyl-CoA:acetoacetyl-CoA transferase | Acetoacetate + Acetyl-CoA => Acetoacetyl-CoA + Acetate | cytosol | 2.8.3.8 | ST2782288910 | -
Acetyl-CoA:hexanoate-CoA transferase | Acetyl-CoA + Hexanoate (n-C6:0) => Acetate + Hexanoyl-CoA (n-C6:0CoA) | cytosol | 2.8.3.8 | ST2782288910 | -
Aldehyde dehydrogenase (propanal, NADP) | H2O + NADP+ + Propanal => 2 H+ + NADPH + Propionate (n-C3:0) | cytosol | - | ST2782293989 | -
Propionate kinase | ADP + Propanoyl phosphate <=> ATP + Propionate (n-C3:0) | cytosol | 2.7.2.15 | G_ST2782290596 or ST2782292455 | -
Allantoate amidohydrolase | Allantoate + 2 H+ + 2 H2O => CO2 + 2 Ammonium + (-)-Ureidoglycolate | cytosol | 3.5.3.9 | ST2782290100 | -
L-arabinose isomerase | L-Arabinose <=> L-Ribulose | cytosol | 5.3.1.4 | - | -
L-ribulokinase (L-ribulose) | ATP + L-Ribulose => ADP + H+ + L-Ribulose 5-phosphate | cytosol | 2.7.1.16 | ST2782287082 | -
L-ribulose-phosphate 4-epimerase | L-Ribulose 5-phosphate <=> D-Xylulose 5-phosphate | cytosol | 5.1.3.4 | ST2782291788 | -
Arginine deiminase | L-Arginine + H2O => L-Citrulline + Ammonium | cytosol | 3.5.3.6 | G_ST2782288056 or ST2782292944 | -
L-ascorbate 6-phosphate lactonase | L-ascorbate-6-phosphate + H2O => 3-keto-L-gulonate-6-phosphate + H+ | cytosol | 3.1.1.- | G_ST2782293362 or ST2782293952 | -
3-keto-L-gulonate 6-phosphate decarboxylase | 3-keto-L-gulonate-6-phosphate + H+ => CO2 + L-Xylulose 5-phosphate | cytosol | 4.1.1.85 | - | -
L-xylulose 5-phosphate 3-epimerase | L-Xylulose 5-phosphate => L-Ribulose 5-phosphate | cytosol | 5.1.3.22 | ST2782293414 | -
6-phospho-beta-glucosidase | H2O + 6pgg c => D-Glucose 6-phosphate + D-Glucose | cytosol | - | G_ST2782287682 or ST2782289835 | -
3,5-cyclic-nucleotide phosphodiesterase | H2O + Cyclic diguanosine monophosphate => H+ + 5-Phosphoguanylyl(3->5)guanosine | cytosol | - | G_ST2782287267 or ST2782287923 or ST2782291852 or ST2782292224 or ST2782292412 | -
2-dehydro-3-deoxygluconokinase | 2-Dehydro-3-deoxy-D-gluconate + ATP => 2-Dehydro-3-deoxy-D-gluconate 6-phosphate + ADP + H+ | cytosol | 2.7.1.45 | ST2782287746 | -
Deoxyribokinase | ATP + Deoxyribose => 2-Deoxy-D-ribose 5-phosphate + ADP + H+ | cytosol | 2.7.1.15 | ST2782293831 | -
Deoxyribose-phosphate aldolase | 2-Deoxy-D-ribose 5-phosphate => Acetaldehyde + Glyceraldehyde 3-phosphate | cytosol | 4.1.2.4 | ST2782291925 | -
Aldehyde dehydrogenase (acetaldehyde, NAD) | Acetaldehyde + H2O + NAD+ => Acetate + 2 H+ + NADH | cytosol | 1.2.1.5 | G_ST2782286773 or ST2782286910 or ST2782288293 or ST2782290474 or ST2782291417 or ST2782291924 or ST2782293989 or ST2782294663 | -
Aldehyde dehydrogenase (acetaldehyde, NADP) | Acetaldehyde + H2O + NADP+ => Acetate + 2 H+ + NADPH | cytosol | 1.2.1.5 | ST2782293989 | -
D(-)-tartrate dehydratase | D-tartrate => H2O + Oxaloacetate | cytosol | 4.2.1.81 | ST2782292056 | -
2-methylcitrate synthase | H2O + Oxaloacetate + Propanoyl-CoA => 2-Methylcitrate + CoA + H+ | cytosol | 2.3.3.5 | - | -
Fructose-1-phosphate kinase | ATP + D-Fructose 1-phosphate => ADP + D-Fructose 1,6-bisphosphate + H+ | cytosol | 2.7.1.56 | G_ST2782290265 or ST2782290601 | -
Glycerol-2-phosphate phosphatase | Glycerol 2-phosphate + H2O => Glycerol + Phosphate | cytosol | 3.1.3.19 | ST2782292882 | -
L-galactonate oxidoreductase | L-Galactonate + NAD+ => H+ + NADH + D-Tagaturonate | cytosol | 1.1.1. | ST2782287744 | -
Glucuronate isomerase (D-galacturonate) | D-Galacturonate <=> D-Tagaturonate | cytosol | 5.3.1.12 | - | -
Galactonate dehydratase | D-Galactonate => 2-Dehydro-3-deoxy-D-galactonate + H2O | cytosol | 4.2.1.6 | ST2782293694 | -
2-dehydro-3-deoxygalactonokinase | 2-Dehydro-3-deoxy-D-galactonate + ATP => 2-Dehydro-3-deoxy-D-galactonate 6-phosphate + ADP + H+ | cytosol | 2.7.1.58 | - | -
A-galactosidase (melibiose) | H2O + Melibiose => D-Galactose + D-Glucose | cytosol | 3.2.1.22 | ST2782286898 | -
Galactokinase | ATP + D-Galactose <=> ADP + Alpha-D-Galactose 1-phosphate + H+ | cytosol | 2.7.1.6 | ST2782290177 | -
Glucarate dehydratase | D-Glucarate => 5-Dehydro-4-deoxy-D-glucarate + H2O | cytosol | 4.2.1.40 | G_ST2782289503 or ST2782294329 | -
5-dehydro-4-deoxyglucarate aldolase | 5-Dehydro-4-deoxy-D-glucarate => 2-Hydroxy-3-oxopropanoate + Pyruvate | cytosol | 4.1.2.20 | - | -
Hydroxypyruvate isomerase | Hydroxypyruvate <=> 2-Hydroxy-3-oxopropanoate | cytosol | 5.3.1.22 | ST2782293187 | -
Tartronate semialdehyde reductase | 2-Hydroxy-3-oxopropanoate + H+ + NADH <=> (R)-Glycerate + NAD+ | cytosol | 1.1.1.60 | G_ST2782290698 or ST2782293186 | -
Galactitol-1-phosphate dehydrogenase | Galactitol 1-phosphate + NAD+ <=> H+ + NADH + D-Tagatose 6-phosphate | cytosol | 1.1.1.251, 1.1.1. | G_ST2782287260 or ST2782288760 | -
Phosphofructokinase | ATP + D-Tagatose 6-phosphate => ADP + H+ + D-Tagatose 1,6-biphosphate | cytosol | 2.7.1.56 | G_ST2782290601 or (G_ST2782287521 and ST2782294091) | -
Hydroxypyruvate reductase (NADH) | H+ + Hydroxypyruvate + NADH => (R)-Glycerate + NAD+ | cytosol | 1.1.1.81 | G_ST2782286791 or ST2782287123 or ST2782289019 | -
L-idonate 5-dehydrogenase | 5-Dehydro-D-gluconate + H+ + NADH <=> L-Idonate + NAD+ | cytosol | 1.1.1.366 | ST2782288526 | -
L-indonate 5-dehydrogenase (NADP) | 5-Dehydro-D-gluconate + H+ + NADPH => L-Idonate + NADP+ | cytosol | 1.1.1.264 | ST2782288526 | -
Ketoinositol reductase | Myo-Inositol + NADP+ <=> H+ + NADPH + 2-Inosose | cytosol | - | G_ST2782288152 or ST2782294190 | -
B-galactosidase | H2O + Lactose => D-Galactose + D-Glucose | cytosol | 3.2.1.23 | G_ST2782289992 or ST2782293141 or ST2782293827 | -
B-galactosidase | H2O + Lactose => D-Galactose + D-Glucose | periplasm | 3.2.1.23 | G_ST2782289992 or ST2782292565 | -
Malate decarboxylating oxidoreductase (decarboxylating) | D-Malate + NAD+ => CO2 + NADH + Pyruvate | cytosol | 1.1.1.83 | - | -
2-O-alpha-mannosyl-6-phosphate-D-glycerate hydrolase | H2O + 2(alpha-D-Mannosyl-6-phosphate)-D-glycerate => (R)-Glycerate + D-Mannose 6-phosphate | cytosol | 3.2.1.170 | ST2782294572 | -
Mannose 6-phosphate phosphatase | H2O + D-Mannose 6-phosphate => D-Mannose + Phosphate | cytosol | - | G_ST2782287111 or ST2782288645 | -
Phosphomannomutase | D-Mannose 1-phosphate <=> D-Mannose 6-phosphate | cytosol | 5.4.2.8 | G_ST2782288202 or ST2782290058 or ST2782291743 or ST2782291941 | -
Methylmalonyl-CoA mutase | Succinyl-CoA => (S)-Methylmalonyl-CoA | cytosol | - | ST2782293299 | -
Methylmalonyl-CoA decarboxylase | H+ + (S)-Methylmalonyl-CoA => CO2 + Propanoyl-CoA | cytosol | 4.1.1.9 | - | -
Phosphate acetyltransferase | Phosphate + Propanoyl-CoA => CoA + Propanoyl phosphate | cytosol | 2.3.1.8 | ST2782292456 | -
Methylmalonyl-CoA epimerase | (R)-Methylmalonyl-CoA <=> (S)-Methylmalonyl-CoA | cytosol | 5.1.99.1 | G_ST2782292432 or ST2782293904 | -
Methylmalonyl-CoA mutase | Succinyl-CoA => (R)-Methylmalonyl-CoA | cytosol | 5.4.99.2 | G_ST2782288229 or ST2782293299 or (G_ST2782291802 and ST2782291874) | -
Phosphoglycolate phosphatase | 2-Phosphoglycolate + H2O => Glycolate + Phosphate | cytosol | 3.1.3.18 | G_ST2782291497 or ST2782294047 or ST2782295527 | -
Glycolate oxidase | Glycolate + Ubiquinone-8 => Glyoxylate + Ubiquinol-8 | cytosol | - | G_ST2782289939 or ST2782290549 | -
Glycolate oxidase | Glycolate + Menaquinone 8 => Glyoxylate + Menaquinol 8 | cytosol | - | G_ST2782286957 or ST2782289939 or ST2782290549 | -
Glycolate oxidase | 2-Demethylmenaquinone 8 + Glycolate => 2-Demethylmenaquinol 8 + Glyoxylate | cytosol | - | G_ST2782289939 or ST2782290549 | -
L-rhamnose isomerase | L-Rhamnose <=> L-Rhamnulose | cytosol | 5.3.1.14 | ST2782287202 | -
Rhamnulokinase | ATP + L-Rhamnulose => ADP + H+ + L-Rhamnulose 1-phosphate | cytosol | 2.7.1.5 | ST2782287205 | -
Sucrose hydrolyzing enzyme | H2O + Sucrose => D-Fructose + D-Glucose | cytosol | 3.2.1.48 | - | -
Taurine dioxygenase | 2-Oxoglutarate + O2 + Taurine => Aminoacetaldehyde + CO2 + H+ + Sulfite + Succinate | cytosol | 1.14.11.17 | ST2782294366 | -
UDPglucose 4-epimerase | UDPglucose <=> UDPgalactose | cytosol | 5.1.3.2 | G_ST2782288755 or ST2782289569 or ST2782290178 or ST2782291248 or ST2782291504 or ST2782292174 or ST2782293565 | -
Xylose isomerase | D-Xylose <=> D-Xylulose | cytosol | 5.3.1.5 | ST2782293998 | -
Xylulokinase | ATP + D-Xylulose => ADP + H+ + D-Xylulose 5-phosphate | cytosol | 2.7.1.17 | ST2782293997 | -
L-fucose isomerase | L-Fucose <=> L-fuculose | cytosol | 5.3.1.3 | - | -
L-fuculokinase | ATP + L-fuculose => ADP + L-Fuculose 1-phosphate + H+ | cytosol | 2.7.1.51 | - | -
D Tagatose 1 phosphate kinase | ATP + D-Tagatose-1-phosphate => ADP + H+ + D-Tagatose 1,6-biphosphate | cytosol | - | - | -
Formyl-CoA Transferase | Formyl-CoA + Oxalate <=> Formate + Oxalyl-CoA | cytosol | 2.8.3.16 | ST2782294131 | -
Oxalyl-CoA decarboxylase | H+ + Oxalyl-CoA => CO2 + Formyl-CoA | cytosol | 4.1.1.8 | ST2782294130 | -
Gamma-glutamyl-gamma aminobutyric acid dehydrogenase | Gamma-glutamyl-gamma-butyraldehyde + H2O + NADP+ <=> Gamma-glutamyl-gamma aminobutyric acid + 2 H+ + NADPH | cytosol | 1.2.1.- | G_ST2782286910 or ST2782290474 | -
Gamma-glutamyl-gamma-aminobutyric acid hydrolase | Gamma-glutamyl-gamma aminobutyric acid + H2O => 4-Aminobutanoate + L-Glutamate | cytosol | 3.5.1.94 | - | -
Gamma glutamyl putrescine synthase | ATP + L-Glutamate + Putrescine => ADP + Gamma-glutamyl-putrescine + H+ + Phosphate | cytosol | 6.3.1.11 | - | -
Gamma glutamyl putrescine oxidase | Gamma-glutamyl-putrescine + H2O + O2 => Gamma-glutamyl-gamma-butyraldehyde + Hydrogen peroxide + Ammonium | cytosol | - | ST2782292706 | -
Ribose 5-phosphate phosphatase | H2O + Alpha-D-Ribose 5-phosphate => Phosphate + D-Ribose | cytosol | - | ST2782287111 | -
Ribokinase | ATP + D-Ribose => ADP + H+ + Alpha-D-Ribose 5-phosphate | cytosol | 2.7.1.15 | G_ST2782289502 or ST2782289780 or ST2782293831 | -